pyrimidine deoxyribonucleotides dephosphorylation in an organism or community that the file does not name
Subsystem of L_lactis_310 (DriesClose/Validation-PaRMMoSaHN), a genome-scale metabolic model of an organism or community that the file does not name. It holds 15 reactions and 1 gene.

1. NAD+ phosphohydrolase (rxn00076_c0), EC 3.6.1.23, 3.6.1.9, 3.6.1.19
   H2O + NAD -> 2 H+ + AMP + Nicotinamide ribonucleotide  (cytosol)
   Genes: MAHDIM_01495

2. FAD nucleotidohydrolase (rxn00121_c0), EC 3.6.1.23, 3.6.1.9, 3.6.1.19
   H2O + FAD -> 2 H+ + AMP + FMN  (cytosol)
   Genes: MAHDIM_01495

3. UDP-glucose glucophosphohydrolase (rxn00212_c0), EC 3.6.1.23, 3.6.1.9, 3.6.1.19
   H2O + UDP-glucose -> 2 H+ + UMP + Glucose-1-phosphate  (cytosol)
   Genes: MAHDIM_01495

4. GTP diphosphohydrolase (diphosphate-forming) (rxn00301_c0), EC 3.6.1.23, 3.6.1.9, 3.6.1.19
   H2O + GTP -> PPi + 2 H+ + GMP  (cytosol)
   Genes: MAHDIM_01495

5. 3'-phosphoadenylyl-sulfate sulfohydrolase (rxn00359_c0), EC 3.6.1.23, 3.6.1.9, 3.6.1.19
   H2O + 3-phosphoadenylylsulfate -> 2 H+ + Adenosine 3-5-bisphosphate + Sulfate  (cytosol)
   Genes: MAHDIM_01495

6. Uridine triphosphate pyrophosphohydrolase (rxn00463_c0), EC 3.6.1.23, 3.6.1.9, 3.6.1.19
   H2O + UTP -> PPi + 2 H+ + UMP  (cytosol)
   Genes: MAHDIM_01495

7. Inosine 5'-triphosphate pyrophosphohydrolase (rxn00514_c0), EC 3.6.1.23, 3.6.1.9, 3.6.1.19
   H2O + ITP -> PPi + 2 H+ + IMP  (cytosol)
   Genes: MAHDIM_01495

8. 2'-Deoxyguanosine 5'-triphosphate diphosphohydrolase (rxn01351_c0), EC 3.6.1.23, 3.6.1.9, 3.6.1.19
   H2O + dGTP -> PPi + 2 H+ + dGMP  (cytosol)
   Genes: MAHDIM_01495

9. dUTP nucleotidohydrolase (rxn01519_c0), EC 3.6.1.23, 3.6.1.9, 3.6.1.19
   H2O + dUTP -> PPi + 2 H+ + dUMP  (cytosol)
   Genes: MAHDIM_01495

10. XTP pyrophosphohydrolase (rxn01962_c0), EC 3.6.1.23, 3.6.1.9, 3.6.1.19
   H2O + XTP -> PPi + 2 H+ + XMP  (cytosol)
   Genes: MAHDIM_01495

11. Deamino-NAD+ nucleotidohydrolase (rxn02154_c0), EC 3.6.1.23, 3.6.1.9, 3.6.1.19
   H2O + Deamido-NAD -> 2 H+ + AMP + Nicotinate ribonucleotide  (cytosol)
   Genes: MAHDIM_01495

12. Dephospho-CoA nucleotidohydrolase (rxn02176_c0), EC 3.6.1.23, 3.6.1.9, 3.6.1.19
   H2O + Dephospho-CoA -> 2 H+ + AMP + Phosphopantetheine  (cytosol)
   Genes: MAHDIM_01495

13. 2'-Deoxyinosine-5'-triphosphate pyrophosphohydrolase (rxn02518_c0), EC 3.6.1.23, 3.6.1.9, 3.6.1.19
   H2O + dITP -> PPi + 2 H+ + dIMP  (cytosol)
   Genes: MAHDIM_01495

14. Dinucleotide nucleotidohydrolase (rxn05763_c0), EC 3.6.1.23, 3.6.1.9, 3.6.1.19
   H2O + Dinucleotide -> 2 Mononucleotide  (cytosol)
   Genes: MAHDIM_01495

15. inosine triphosphate pyrophosphatase (rxn11771_c0), EC 3.6.1.23, 3.6.1.9, 3.6.1.19
   H2O + 6-Thioinosine-5'-triphosphate -> PPi + H+ + 6-Thioinosine 5'-monophosphate  (cytosol)
   Genes: MAHDIM_01495